Methionine Metabolism in Bacillus subtilis subsp. subtilis str. 168
Subsystem of ah1_transposed_filled_constrained (YahyaFarooqi/AntiGEM), a genome-scale metabolic model of Bacillus subtilis subsp. subtilis str. 168. It holds 7 reactions and 6 genes.
The model file names no subsystems; reactions are grouped by the subsystem or pathway that their identifiers have in BiGG, VMH, KEGG or MetaCyc, so a group may be only a fragment of its pathway.

1. Cytosine 5 methyltransferase (CYTOM), EC 2.1.1.37
   S-Adenosyl-L-methionine + Cytosine ⇌ 5-Methylcytosine + S-Adenosyl-L-homocysteine + H+  (cytosol)
   Genes: mtbP

2. Homoserine O-succinyltransferase (HSST), EC 2.3.1.46
   L-Homoserine + Succinyl-CoA ⇌ CoA + O-Succinyl-L-homoserine  (cytosol)
   Genes: metAA

3. O succinylhomoserine lyase  H2S (SHSL2), EC 2.5.1.48, 2.5.1.-
   Hydrogen sulfide + O-Succinyl-L-homoserine → L-Homocysteine + Succinate  (cytosol)
   Genes: metI

4. Cystathionine beta synthase (CYSTS), EC 4.2.1.22
   L-Homocysteine + L-Serine → L-Cystathionine + H2O  (cytosol)
   Genes: mccA

5. Cystathionine g lyase (CYSTGL), EC 4.4.1.1
   L-Cystathionine + H2O → 2-Oxobutanoate + L-Cysteine + Ammonium  (cytosol)
   Genes: mccB

6. Methionine synthase (METS), EC 2.1.1.13
   5-Methyltetrahydrofolate + L-Homocysteine → H+ + L-Methionine + 5,6,7,8-Tetrahydrofolate  (cytosol)
   Genes: metE

7. O succinylhomoserine lyase  elimination   reversible (SHSL4r), EC 4.2.99.9, 2.5.1.48
   H2O + O-Succinyl-L-homoserine → 2-Oxobutanoate + H+ + Ammonium + Succinate  (cytosol)
   Genes: metI